lactate fermentation to acetate, CO2 and hydrogen (Desulfovibrionales) in an organism or community that the file does not name
Subsystem of filtered-Reactions.tbl (DriesClose/Validation-PaRMMoSaHN), a genome-scale metabolic model of an organism or community that the file does not name. It holds 5 reactions and 4 genes.

1. ATP:acetate phosphotransferase (rxn00225_c0), EC 2.7.2.1
   ATP + Acetate <-> ADP + Acetylphosphate  (cytosol)
   Genes: BCPNCO_09000
   KEGG R00315; MetaNetX MNXR95269

2. acetyl-CoA:phosphate acetyltransferase (rxn00173_c0), EC 2.3.1.8
   Phosphate + Acetyl-CoA <-> CoA + Acetylphosphate  (cytosol)
   Genes: BCPNCO_08995
   KEGG R00230; MetaNetX MNXR103319

3. pyruvate ferredoxin oxidoreductase (rxn05938_c0), EC 1.2.7.1, 1.2.7.2
   H+ + CO2 + Acetyl-CoA + 2 Reducedferredoxin <-> Pyruvate + CoA + 2 Oxidizedferredoxin  (cytosol)
   Genes: BCPNCO_11425 or BCPNCO_12770

4. PDH2 (rxn10951_c0), EC 1.2.7.1, 1.2.7.2
   2 H+ + Pyruvate + CoA + FMN -> CO2 + Acetyl-CoA + FMNH2  (cytosol)
   Genes: BCPNCO_11425 or BCPNCO_12770

5. 2-oxobutanoate:ferredoxin 2-oxidoreductase (CoA-propionylating) (rxn05940_c0), EC 1.2.7.1, 1.2.7.2
   CoA + 2-Oxobutyrate + 2 Oxidizedferredoxin -> H+ + CO2 + Propionyl-CoA + 2 Reducedferredoxin  (cytosol)
   Genes: BCPNCO_11425 or BCPNCO_12770